Cardiolipin Biosynthesis CL(18:2(9Z,11Z)/18:1(9Z)/18:2(9Z,12Z)/18:2(9Z,11Z)) (SMP0294081)

Organism: Mus musculus
Category: Metabolite Pathway / Metabolic

Summary:
Cardiolipin (CL) is an important component of the inner mitochondrial membrane where it constitutes about 20% of the total lipid composition. It is essential for the optimal function of numerous enzymes that are involved in mitochondrial energy metabolism (Wikipedia). Cardiolipin biosynthesis occurs mainly in the mitochondria, but there also exists an alternative synthesis route for CDP-diacylglycerol that takes place in the endoplasmic reticulum. This second route may supplement this pathway. All membrane-localized enzymes are coloured dark green in the image. First, dihydroxyacetone phosphate (or glycerone phosphate) from glycolysis is used by the cytosolic enzyme glycerol-3-phosphate dehydrogenase [NAD(+)] to synthesize sn-glycerol 3-phosphate. Second, the mitochondrial outer membrane enzyme glycerol-3-phosphate acyltransferase esterifies an acyl-group to the sn-1 position of sn-glycerol 3-phosphate to form 1-acyl-sn-glycerol 3-phosphate (lysophosphatidic acid or LPA). Third, the enzyme 1-acyl-sn-glycerol-3-phosphate acyltransferase converts LPA into phosphatidic acid (PA or 1,2-diacyl-sn-glycerol 3-phosphate) by esterifying an acyl-group to the sn-2 position of the glycerol backbone. PA is then transferred to the inner mitochondrial membrane to continue cardiolipin synthesis. Fourth, magnesium-dependent phosphatidate cytidylyltransferase catalyzes the conversion of PA into CDP-diacylglycerol. Fifth, CDP-diacylglycerol--glycerol-3-phosphate 3-phosphatidyltransferase synthesizes phosphatidylglycerophosphate (PGP). Sixth, phosphatidylglycerophosphatase and protein-tyrosine phosphatase dephosphorylates PGP to form phosphatidylglycerol (PG). Last, cardiolipin synthase catalyzes the synthesis of cardiolipin by transferring a phosphatidyl group from a second CDP-diacylglycerol to PG. It requires a divalent metal cation cofactor.

Reactions among these elements:
1. Dihydroxyacetone phosphate + NADH => Glycerol 3-phosphate + NAD; catalysed by Glycerol-3-phosphate dehydrogenase [NAD(+)], cytoplasmic (Gpd1)

Proteins:
Glycerol-3-phosphate dehydrogenase [NAD(+)], cytoplasmic (Gpd1, P13707); Glycerol-3-phosphate dehydrogenase [NAD(+)], cytoplasmic (Gpd1, Q5DTS5); 1-Acyl-sn-glycerol-3-phosphate acyltransferase epsilon (Agpat5, Q9D1E8); 1-acyl-sn-glycerol-3-phosphate acyltransferase epsilon (Agpat5, Q8CGN6); Phosphatidate cytidylyltransferase 2 (Cds2, Q99L43); Phosphatidate cytidylyltransferase 2 (Cds2, Q6NSU1); CDP-diacylglycerol--glycerol-3-phosphate 3-phosphatidyltransferase, mitochondrial (Pgs1, Q8BHF7); CDP-diacylglycerol--glycerol-3-phosphate 3-phosphatidyltransferase, mitochondrial (Pgs1, Q8R4R7); Phosphatidylglycerophosphatase and protein-tyrosine phosphatase 1 (Ptpmt1, Q66GT5); Phosphatidylglycerophosphatase and protein-tyrosine phosphatase 1 (Ptpmt1, Q9D622); Glycerol-3-phosphate acyltransferase; Cardiolipin synthase

Genes in the diagram:
Gpam, Crls1

Metabolites:
(9Z,11Z)-Octadecadienoyl-CoA; Coenzyme A; Cytidine monophosphate; Cytidine triphosphate; Dihydroxyacetone phosphate; Glycerol 3-phosphate; Hydrogen Ion; NAD; NADH; Oleoyl-CoA; PG(16:0/16:0); Phosphate; Pyrophosphate; Water

References:
PMID 3027100, PMID 3755721, PMID 3015943, PMID 1721057, PMID 16682971, PMID 16141072